A KEGG organism pathway
Organism: Escherichia coli K-12 DH10B (Prokaryotes > Bacteria > Enterobacteria > Escherichia)
Genes are placed on KEGG's reference pathway by orthology. The organism may not use every step.

Reaction sequence 1
Step 1: Phosphoenolpyruvate + D-Erythrose 4-phosphate => 2-Dehydro-3-deoxy-D-arabino-heptonate 7-phosphate. Phosphoenolpyruvate + D-Erythrose 4-phosphate + H2O <=> 2-Dehydro-3-deoxy-D-arabino-heptonate 7-phosphate + Orthophosphate (R01826, EC 2.5.1.54). Catalysed by 3-deoxy-7-phosphoheptulonate synthase: aroG (ECDH10B_0821), aroH (ECDH10B_1840), aroF (ECDH10B_2768).
Step 2: 2-Dehydro-3-deoxy-D-arabino-heptonate 7-phosphate => 3-Dehydroquinate. 2-Dehydro-3-deoxy-D-arabino-heptonate 7-phosphate <=> 3-Dehydroquinate + Orthophosphate (R03083, EC 4.2.3.4). Catalysed by 3-dehydroquinate synthase: aroB (ECDH10B_3564).
Step 3: 3-Dehydroquinate <=> 3-Dehydroshikimate. 3-Dehydroquinate <=> 3-Dehydroshikimate + H2O (R03084, EC 4.2.1.10). Catalysed by 3-dehydroquinate dehydratase I: aroD (ECDH10B_1829).
Step 4: 3-Dehydroshikimate <=> Shikimate. Shikimate + NADP+ <=> 3-Dehydroshikimate + NADPH + H+ (R02413, EC 1.1.1.25, 1.1.1.282). Catalysed by shikimate dehydrogenase: aroE (ECDH10B_3456); quinate/shikimate dehydrogenase: ydiB (ECDH10B_1828).
Step 5: Shikimate => Shikimate 3-phosphate. ATP + Shikimate <=> ADP + Shikimate 3-phosphate (R02412, EC 2.7.1.71). Catalysed by shikimate kinase: aroL (ECDH10B_0345), aroK (ECDH10B_3565).
Step 6: Shikimate 3-phosphate <=> 5-O-(1-Carboxyvinyl)-3-phosphoshikimate. Phosphoenolpyruvate + Shikimate 3-phosphate <=> Orthophosphate + 5-O-(1-Carboxyvinyl)-3-phosphoshikimate (R03460, EC 2.5.1.19). Catalysed by 3-phosphoshikimate 1-carboxyvinyltransferase: aroA (ECDH10B_0978).
Step 7: 5-O-(1-Carboxyvinyl)-3-phosphoshikimate => Chorismate. 5-O-(1-Carboxyvinyl)-3-phosphoshikimate <=> Chorismate + Orthophosphate (R01714, EC 4.2.3.5). Catalysed by chorismate synthase: aroC (ECDH10B_2491).

Reaction sequence 2
Step 1: Chorismate => Anthranilate. Chorismate + Ammonia <=> Anthranilate + Pyruvate + H2O (R00985, EC 4.1.3.27). Catalysed by anthranilate synthase component I: trpE (ECDH10B_1379); anthranilate synthase/phosphoribosyltransferase: trpD (ECDH10B_1378). Alternatively: Chorismate + L-Glutamine <=> Anthranilate + Pyruvate + L-Glutamate (R00986, EC 4.1.3.27). Catalysed by anthranilate synthase component I: trpE; anthranilate synthase/phosphoribosyltransferase: trpD.
Step 2: Anthranilate <=> N-(5-Phospho-D-ribosyl)anthranilate. N-(5-Phospho-D-ribosyl)anthranilate + Diphosphate <=> Anthranilate + 5-Phospho-alpha-D-ribose 1-diphosphate (R01073, EC 2.4.2.18). Catalysed by anthranilate synthase/phosphoribosyltransferase: trpD.
Step 3: N-(5-Phospho-D-ribosyl)anthranilate <=> 1-(2-Carboxyphenylamino)-1-deoxy-D-ribulose 5-phosphate (R03509, EC 5.3.1.24). Catalysed by indole-3-glycerol phosphate synthase / phosphoribosylanthranilate isomerase: trpC (ECDH10B_1377).
Step 4: 1-(2-Carboxyphenylamino)-1-deoxy-D-ribulose 5-phosphate <=> Indoleglycerol phosphate. 1-(2-Carboxyphenylamino)-1-deoxy-D-ribulose 5-phosphate <=> Indoleglycerol phosphate + CO2 + H2O (R03508, EC 4.1.1.48). Catalysed by indole-3-glycerol phosphate synthase / phosphoribosylanthranilate isomerase: trpC.
Step 5: Indoleglycerol phosphate <=> L-Tryptophan. L-Serine + Indoleglycerol phosphate <=> L-Tryptophan + D-Glyceraldehyde 3-phosphate + H2O (R02722, EC 4.2.1.20). Catalysed by tryptophan synthase alpha chain: trpA (ECDH10B_1375); tryptophan synthase beta chain: trpB (ECDH10B_1376).

Reaction sequence 3
Step 1: Chorismate <=> Prephenate (R01715, EC 5.4.99.5). Catalysed by chorismate mutase / prephenate dehydratase: pheA (ECDH10B_2766); chorismate mutase / prephenate dehydrogenase: tyrA (ECDH10B_2767).
Step 2: Prephenate => Phenylpyruvate. Prephenate <=> Phenylpyruvate + H2O + CO2 (R01373, EC 4.2.1.51). Catalysed by chorismate mutase / prephenate dehydratase: pheA.
Step 3: Phenylpyruvate <=> L-Phenylalanine. L-Phenylalanine + 2-Oxoglutarate <=> Phenylpyruvate + L-Glutamate (R00694, EC 2.6.1.1, 2.6.1.57, 2.6.1.9). Catalysed by aspartate aminotransferase: aspC (ECDH10B_0998); histidinol-phosphate aminotransferase: hisC (ECDH10B_2169); aromatic-amino-acid transaminase: tyrB (ECDH10B_4243).

Reaction sequence 4
Step 1: Chorismate <=> Prephenate. Reaction R01715 (pheA, tyrA), as in step 1 of reaction sequence 3.
Step 2: Prephenate <=> 3-(4-Hydroxyphenyl)pyruvate. Prephenate + NAD+ <=> 3-(4-Hydroxyphenyl)pyruvate + CO2 + NADH + H+ (R01728, EC 1.3.1.12). Catalysed by chorismate mutase / prephenate dehydrogenase: tyrA.
Step 3: 3-(4-Hydroxyphenyl)pyruvate <=> L-Tyrosine. L-Tyrosine + 2-Oxoglutarate <=> 3-(4-Hydroxyphenyl)pyruvate + L-Glutamate (R00734, EC 2.6.1.1, 2.6.1.57, 2.6.1.9). Catalysed by aspartate aminotransferase: aspC; histidinol-phosphate aminotransferase: hisC; aromatic-amino-acid transaminase: tyrB.

Further reactions
  Prephenate => L-Arogenate. Oxaloacetate + L-Arogenate <=> L-Aspartate + Prephenate (R01731, EC 2.6.1.57). Catalysed by aromatic-amino-acid transaminase: tyrB.
  L-Arogenate => L-Phenylalanine. L-Arogenate <=> L-Phenylalanine + H2O + CO2 (R00691, EC 4.2.1.51). Catalysed by chorismate mutase / prephenate dehydratase: pheA.
  Shikimate <=> 3-Dehydroshikimate. Shikimate + NAD+ <=> 3-Dehydroshikimate + NADH + H+ (R06847, EC 1.1.1.282). Catalysed by quinate/shikimate dehydrogenase: ydiB.
  Indoleglycerol phosphate <=> Indole. Indoleglycerol phosphate <=> Indole + D-Glyceraldehyde 3-phosphate (R02340, EC 4.2.1.20). Catalysed by tryptophan synthase alpha chain: trpA; tryptophan synthase beta chain: trpB.
  Indole => L-Tryptophan. L-Serine + Indole <=> L-Tryptophan + H2O (R00674, EC 4.2.1.20). Catalysed by tryptophan synthase alpha chain: trpA; tryptophan synthase beta chain: trpB.
  Quinate <=> 3-Dehydroquinate. Quinate + NAD+ <=> 3-Dehydroquinate + NADH + H+ (R01872, EC 1.1.1.282). Catalysed by quinate/shikimate dehydrogenase: ydiB.
  Quinate <=> 3-Dehydroquinate. Quinate + NADP+ <=> 3-Dehydroquinate + NADPH + H+ (R06846, EC 1.1.1.282). Catalysed by quinate/shikimate dehydrogenase: ydiB.

The pathway described above: Phenylalanine, tyrosine and tryptophan biosynthesis - Escherichia coli K-12 DH10B
KEGG pathway ecd00400
Class: Metabolism > Amino acid metabolism

Modules complete in this genome
  Shikimate pathway, phosphoenolpyruvate + erythrose-4P => chorismate (M00022)
  Tryptophan biosynthesis, chorismate => tryptophan (M00023)
  Phenylalanine biosynthesis, chorismate => phenylpyruvate => phenylalanine (M00024)
  Tyrosine biosynthesis, chorismate => HPP => tyrosine (M00025)
